COA in an organism or community that the file does not name
Subsystem of BIFADO (epalanques/MSBHH), a genome-scale metabolic model of an organism or community that the file does not name. It holds 8 reactions and 7 genes.

- H+ + NADPH_C21H30N7O17P3 + 2-Dehydropantoate_C6H10O4 -> NADP+_C21H28N7O17P3 + (R)-Pantoate_C6H12O4 in the cytosol. 2-dehydropantoate 2-reductase (EC 1.1.1.169), encoded by BIFADO_00809.
- ATP_C10H16N5O13P3 + NAD+_C21H27N7O14P2 <-> ADP_C10H15N5O10P2 + H+ + NADP+_C21H28N7O17P3 in the cytosol. NAD kinase (EC 2.7.1.23), encoded by BIFADO_01939.
- ATP_C10H16N5O13P3 + (R)-Pantothenate_C9H17NO5 -> ADP_C10H15N5O10P2 + H+ + D-4'-Phosphopantothenate_C9H18NO8P in the cytosol. pantothenate kinase (EC 2.7.1.33), encoded by BIFADO_00771.
- L-Cysteine_C3H7NO2S + CTP_C9H16N3O14P3 + D-4'-Phosphopantothenate_C9H18NO8P -> H+ + Diphosphate_H4O7P2 + CMP_C9H14N3O8P + N-((R)-4-Phosphopantothenoyl)-L-cysteine_C12H23N2O9PS in the cytosol. phosphopantothenate-cysteine ligase (EC 6.3.2.5), encoded by BIFADO_00772.
- H+ + N-((R)-4-Phosphopantothenoyl)-L-cysteine_C12H23N2O9PS -> CO2_CO2 + Pantetheine 4'-phosphate_C11H23N2O7PS in the cytosol. phosphopantothenoylcysteine decarboxylase (EC 4.1.1.36), encoded by BIFADO_00772.
- ATP_C10H16N5O13P3 + H+ + Pantetheine 4'-phosphate_C11H23N2O7PS -> Diphosphate_H4O7P2 + Dephospho-CoA_C21H35N7O13P2S in the cytosol. pantetheine-phosphate adenylyltransferase (EC 2.7.7.3), encoded by BIFADO_00450.
- ATP_C10H16N5O13P3 + Dephospho-CoA_C21H35N7O13P2S -> ADP_C10H15N5O10P2 + H+ + Coenzyme A_C21H36N7O16P3S in the cytosol. dephospho-CoA kinase (EC 2.7.1.24), encoded by BIFADO_01345.
- Coenzyme A_C21H36N7O16P3S + apoprotein [acyl carrier protein]_RHO -> H+ + Adenosine 3',5'-bisphosphate_C10H15N5O10P2 + acyl carrier protein_C11H21N2O7PRS in the cytosol. acyl-carrier protein synthase (EC 2.7.8.7), encoded by BIFADO_00491.

Genes: BIFADO_00809, BIFADO_00771, BIFADO_00772, BIFADO_00450, BIFADO_01345, BIFADO_00491, BIFADO_01939